pyruvate fermentation to acetone in an organism or community that the file does not name
Subsystem of BY (cumbof/muODE), a genome-scale metabolic model of an organism or community that the file does not name. It holds 3 reactions and 3 genes.

reaction | equation | compartment | EC | gene rule | PMID
pyruvate ferredoxin oxidoreductase | H+ + CO2 + Acetyl-CoA + 2 Reducedferredoxin ⇌ Pyruvate + CoA + 2 Oxidizedferredoxin | cytosol | 1.2.7.1 | - | -
PDH2 | 2 H+ + Pyruvate + CoA + FMN → CO2 + Acetyl-CoA + FMNH2 | cytosol | 1.2.7.1 | - | -
2-oxobutanoate:ferredoxin 2-oxidoreductase (CoA-propionylating) | CoA + 2-Oxobutyrate + 2 Oxidizedferredoxin → H+ + CO2 + Propionyl-CoA + 2 Reducedferredoxin | cytosol | 1.2.7.1 | CM170637_1_4351 and CM170637_1_4353 and CM170637_1_4354 | -